Pathway: Propanoate metabolism - Bacillus sp. X1(2014)
KEGG pathway gst00640
Organism: Bacillus sp. X1(2014) (Prokaryotes > Bacteria > Bacilli > Bacillus)
The steps and any description are KEGG's general ones. This genome's genes are matched to them by orthology.
Class: Metabolism > Carbohydrate metabolism

[Propanoyl-CoA metabolism, propanoyl-CoA => succinyl-CoA (module M00741, partly present)]
(1) Propanoyl-CoA => (S)-Methylmalonyl-CoA. ATP + Propanoyl-CoA + HCO3- <=> ADP + Orthophosphate + (S)-Methylmalonyl-CoA (R01859, EC 6.4.1.3). Catalysed by propionyl-CoA carboxylase beta subunit: HW35_03845.
(2) (S)-Methylmalonyl-CoA <=> (R)-Methylmalonyl-CoA. (R)-Methylmalonyl-CoA <=> (S)-Methylmalonyl-CoA (R02765, EC 5.1.99.1). Catalysed by methylmalonyl-CoA/ethylmalonyl-CoA epimerase: HW35_03850.
(3) (R)-Methylmalonyl-CoA <=> Succinyl-CoA (R00833, EC 5.4.99.2). Catalysed by methylmalonyl-CoA mutase: HW35_03870, HW35_03875.

[Further reactions]
  Propanoyl-CoA <=> Propenoyl-CoA. Electron-transferring flavoprotein + Propanoyl-CoA <=> Reduced electron-transferring flavoprotein + Propenoyl-CoA (R04432, EC 1.3.8.1). Catalysed by butyryl-CoA dehydrogenase: HW35_09270.
  3-Oxopropanoate => Acetyl-CoA. 3-Oxopropanoate + CoA + NAD+ <=> Acetyl-CoA + CO2 + NADH + H+ (R00705, EC 1.2.1.18, 1.2.1.27). Catalysed by malonate-semialdehyde dehydrogenase (acetylating) / methylmalonate-semialdehyde dehydrogenase: HW35_01145, HW35_12545.
  3-Oxopropanoate => Acetyl-CoA. 3-Oxopropanoate + CoA + NADP+ <=> Acetyl-CoA + CO2 + NADPH + H+ (R00706, EC 1.2.1.18). Catalysed by malonate-semialdehyde dehydrogenase (acetylating) / methylmalonate-semialdehyde dehydrogenase: HW35_01145, HW35_12545.
  Oxaloacetate + Propanoyl-CoA <=> 2-Methylcitrate. 2-Methylcitrate + CoA <=> Propanoyl-CoA + Oxaloacetate + H2O (R00931, EC 2.3.3.5). Catalysed by 2-methylcitrate synthase: HW35_05670.
  Propanoyl-CoA <=> Propionyladenylate. Propionyladenylate + CoA <=> AMP + Propanoyl-CoA (R00926, EC 6.2.1.1). Catalysed by acetyl-CoA synthetase: HW35_05835, HW35_05900.
  Propionyladenylate <=> Propanoate. ATP + Propanoate <=> Diphosphate + Propionyladenylate (R01354, EC 6.2.1.1). Catalysed by acetyl-CoA synthetase: HW35_05835, HW35_05900.
  Propanoyl-CoA => 2-Oxobutanoate. 2 Oxidized ferredoxin + 2-Oxobutanoate + CoA <=> 2 Reduced ferredoxin + Propanoyl-CoA + CO2 + 2 H+ (R01199, EC 1.2.7.1). Catalysed by pyruvate ferredoxin oxidoreductase alpha subunit: HW35_15665; pyruvate ferredoxin oxidoreductase gamma subunit: HW35_15660.
  Propanoyl phosphate <=> Propanoyl-CoA. Propanoyl-CoA + Orthophosphate <=> Propanoyl phosphate + CoA (R00921, EC 2.3.1.8). Catalysed by phosphate acetyltransferase: eutD (HW35_09395).
  2-Oxobutanoate <=> Propanoyl-CoA. 2-Oxobutanoate + CoA <=> Propanoyl-CoA + Formate (R06987, EC 2.3.1.54). Catalysed by formate C-acetyltransferase: HW35_02510.
  Thiamin diphosphate + 2-Oxobutanoate => 2-(alpha-Hydroxypropyl)thiamine diphosphate. 2-Oxobutanoate + Thiamin diphosphate <=> 2-(alpha-Hydroxypropyl)thiamine diphosphate + CO2 (R10996, EC 1.2.4.4). Catalysed by 2-oxoisovalerate dehydrogenase E1 component subunit alpha: HW35_03890; 2-oxoisovalerate dehydrogenase E1 component subunit beta: HW35_03885.
  2-(alpha-Hydroxypropyl)thiamine diphosphate + Enzyme N6-(lipoyl)lysine <=> Enzyme N6-(S-propyldihydrolipoyl)lysine + Thiamin diphosphate (R10997, EC 1.2.4.4). Catalysed by 2-oxoisovalerate dehydrogenase E1 component subunit alpha: HW35_03890; 2-oxoisovalerate dehydrogenase E1 component subunit beta: HW35_03885.
  Enzyme N6-(S-propyldihydrolipoyl)lysine => Enzyme N6-(dihydrolipoyl)lysine + Propanoyl-CoA. Propanoyl-CoA + Enzyme N6-(dihydrolipoyl)lysine <=> CoA + Enzyme N6-(S-propyldihydrolipoyl)lysine (R10998, EC 2.3.1.168). Catalysed by 2-oxoisovalerate dehydrogenase E2 component (dihydrolipoyl transacylase): HW35_03880.
  Enzyme N6-(dihydrolipoyl)lysine => Enzyme N6-(lipoyl)lysine. Enzyme N6-(dihydrolipoyl)lysine + NAD+ <=> Enzyme N6-(lipoyl)lysine + NADH + H+ (R07618, EC 1.8.1.4). Catalysed by dihydrolipoyl dehydrogenase: HW35_15945, HW35_03895.
  Propanoate <=> Propanoyl phosphate. ATP + Propanoate <=> ADP + Propanoyl phosphate (R01353, EC 2.7.2.1). Catalysed by acetate kinase: HW35_05795.
  beta-Alanine <=> 3-Oxopropanoate. beta-Alanine + 2-Oxoglutarate <=> 3-Oxopropanoate + L-Glutamate (R00908, EC 2.6.1.19). Catalysed by 4-aminobutyrate aminotransferase: HW35_12360.
  Acetyl-CoA => Malonyl-CoA. ATP + Acetyl-CoA + HCO3- <=> ADP + Orthophosphate + Malonyl-CoA (R00742, EC 6.4.1.2). Catalysed by acetyl-CoA carboxylase, biotin carboxylase subunit: HW35_16250, HW35_03990; acetyl-CoA carboxylase carboxyl transferase subunit alpha: HW35_05695; acetyl-CoA carboxylase carboxyl transferase subunit beta: HW35_05700; acetyl-CoA carboxylase biotin carboxyl carrier protein: HW35_16255, HW35_03995.
  (S)-Methylmalonate semialdehyde => Propanoyl-CoA. (S)-Methylmalonate semialdehyde + CoA + NAD+ <=> Propanoyl-CoA + CO2 + NADH + H+ (R00935, EC 1.2.1.27). Catalysed by malonate-semialdehyde dehydrogenase (acetylating) / methylmalonate-semialdehyde dehydrogenase: HW35_01145, HW35_12545.
  Succinate <=> Succinyl-CoA. ATP + Succinate + CoA <=> ADP + Orthophosphate + Succinyl-CoA (R00405, EC 6.2.1.5). Catalysed by succinyl-CoA synthetase alpha subunit: HW35_16730; succinyl-CoA synthetase beta subunit: sucC (HW35_16725).
  2-Hydroxybutanoic acid <=> 2-Oxobutanoate. 2-Hydroxybutanoic acid + NAD+ <=> 2-Oxobutanoate + NADH + H+ (R01000, EC 1.1.1.27). Catalysed by L-lactate dehydrogenase: ldh (HW35_13880).
  Glycerone phosphate => Methylglyoxal. Glycerone phosphate <=> Methylglyoxal + Orthophosphate (R01016, EC 4.2.3.3). Catalysed by methylglyoxal synthase: HW35_03245.
  (S)-Lactaldehyde <=> Methylglyoxal. (S)-Lactaldehyde + NADP+ <=> Methylglyoxal + NADPH + H+ (R02260, EC 1.1.1.283). Catalysed by methylglyoxal/glyoxal reductase: HW35_17515, HW35_01610.

[Compounds on the reference map, across all species]
Acetyl-CoA; Succinate; Thiamin diphosphate; Malonyl-CoA; Succinyl-CoA; beta-Alanine; Propanoyl-CoA; 2-Oxobutanoate; Glycerone phosphate; Propanoate; (S)-Lactate; 3-Oxopropanoate; (S)-Lactaldehyde; Propanal; Acrylic acid; Methylglyoxal; Propane-1,2-diol; (S)-Methylmalonyl-CoA; Propynoate; Lactoyl-CoA; Propenoyl-CoA; 3-Hydroxypropanoate; (R)-Methylmalonyl-CoA; Methylmalonate; 2-Methylcitrate; beta-Alanyl-CoA; Propanoyl phosphate; (Z)-But-2-ene-1,2,3-tricarboxylate; (2S,3R)-3-Hydroxybutane-1,2,3-tricarboxylate; Hydroxyacetone; 3-Hydroxypropionyl-CoA; Propane-1-ol; Propionyladenylate; 2-Hydroxybutanoic acid; 3-Oxopropionyl-CoA; (S)-Methylmalonate semialdehyde; Enzyme N6-(lipoyl)lysine; Enzyme N6-(dihydrolipoyl)lysine; 2-(alpha-Hydroxypropyl)thiamine diphosphate; Enzyme N6-(S-propyldihydrolipoyl)lysine; 2-Methyl-trans-aconitate

[Related pathways]
  Glycolysis / Gluconeogenesis; Citrate cycle (TCA cycle); Glycine, serine and threonine metabolism; Cysteine and methionine metabolism; Valine, leucine and isoleucine degradation; beta-Alanine metabolism; Pyruvate metabolism; C5-Branched dibasic acid metabolism; Pantothenate and CoA biosynthesis
